Path2Models BMID000000140378: Reactions with no subsystem (part 4 of 7)
Organism: Rhizobium leguminosarum bv. trifolii (strain WSM2304)
838 reactions and 818 genes.

- H2O + a trans dodec-2-enoyl-[acp] <-> a (R)-3-hydroxydodecanoyl-[acp] in the intracellular. MNXR23875_i (EC 4.2.1.59), no gene assigned.
- H(+) + NADPH + a 3-oxo-octanoyl-[acp] <-> a (R)-3-hydroxyoctanoyl-[acp] + NADP(+) in the intracellular. MNXR23868_i (EC 1.1.1.100), no gene assigned.
- H2O + a trans oct-2-enoyl-[acp] <-> a (R)-3-hydroxyoctanoyl-[acp] in the intracellular. MNXR20007_i (EC 4.2.1.59), no gene assigned.
- H(+) + NADPH + an acetoacetyl-[acp] <-> NADP(+) + a (R)-3-hydroxybutanoyl-[acp] in the intracellular. MNXR23861_i (EC 1.1.1.100), no gene assigned.
- H2O + a crotonyl-[acp] <-> a (R)-3-hydroxybutanoyl-[acp] in the intracellular. MNXR20006_i (EC 4.2.1.59), no gene assigned.
- H(+) + NADPH + a 3-oxo-hexanoyl-[acp] <-> an (R)-3-hydroxyhexanoyl-[acp] + NADP(+) in the intracellular. MNXR23864_i (EC 1.1.1.100), no gene assigned.
- H2O + a trans hex-2-enoyl-[acp] <-> an (R)-3-hydroxyhexanoyl-[acp] in the intracellular. MNXR23865_i (EC 4.2.1.59), no gene assigned.
- H(+) + mercury(0) + NADP(+) <-> Hg(2+) + NADPH in the intracellular. Hg:NADP+ oxidoreductase (EC 1.16.1.1), encoded by MetaCyc_GJB3_5898_MONOMER.
- 3 H(+) + NADP(+) + divinyl protochlorophyllide a <-> NADPH + 131-oxo-magnesium-protoporphyrin IX 13-monomethyl ester in the intracellular. MNXR37828_i (EC 1.14.13.-), no gene assigned.
- 3 H(+) + NADP(+) + 131-oxo-magnesium-protoporphyrin IX 13-monomethyl ester <-> NADPH + 131-hydroxy-magnesium-protoporphyrin IX 13-monomethyl ester in the intracellular. MNXR37827_i (EC 1.14.13.-), no gene assigned.
- H2O + NADPH + magnesium-protoporphyrin IX 13-monomethyl ester <-> 3 H(+) + NADP(+) + 131-hydroxy-magnesium-protoporphyrin IX 13-monomethyl ester in the intracellular. MNXR52397_i (EC 1.14.13.-), no gene assigned.
- H(+) + NADPH + 17beta-hydroxy-5alpha-androstan-3-one <-> NADP(+) + 5alpha-androstane-3alpha,17beta-diol in the intracellular. MNXR32947_i (EC 1.1.1.213, 1.1.1.270, 1.1.1.50, 1.1.1.53, 1.3.1.20), encoded by MetaCyc_GJB3_4952_MONOMER.
- H(+) + a 3-oxo-cis-Δ7-tetradecenoyl-[acp] + NADPH <-> a 3R-hydroxy cis Δ7-tetradecenoyl-[acp] + NADP(+) in the intracellular. MNXR20965_i (EC 1.1.1.100), no gene assigned.
- a 3R-hydroxy cis Δ7-tetradecenoyl-[acp] <-> a trans-Δ3-cis-Δ7-tetradecenoyl-[acp] + H2O in the intracellular. MNXR20966_i (EC 4.2.1.59), no gene assigned.
- H(+) + a trans-Δ3-cis-Δ7-tetradecenoyl-[acp] + NADPH <-> a cis-Δ7-tetradecenoyl-[acp] + NADP(+) in the intracellular. MNXR20967_i (EC 1.3.1.10), no gene assigned.
- a 3-oxo-cis-Δ9-hexadecenoyl-[acp] + CO(2) + holo-[acyl-carrier protein] <-> a cis-Δ7-tetradecenoyl-[acp] + a malonyl-[acp] in the intracellular. MNXR37316_i (EC 2.3.1.41), encoded by MetaCyc_GJB3_1208_MONOMER.
- CO(2) + a 3-oxo-dodecanoyl-[acp] + holo-[acyl-carrier protein] <-> a decanoyl-[acp] + a malonyl-[acp] in the intracellular. MNXR37883_i (EC 2.3.1.41), encoded by MetaCyc_GJB3_1208_MONOMER.
- H(+) + NADH(2-) + a trans-Δ2-decenoyl-[acp] <-> a decanoyl-[acp] + NAD(+) in the intracellular. MNXR23951_i (EC 1.3.1.9), no gene assigned.
- H(+) + a decanoyl-[acp] + malonyl-CoA <-> CoA + CO(2) + a 3-oxo-dodecanoyl-[acp] in the intracellular. MNXR63795_i (EC 2.3.1.41), encoded by MetaCyc_GJB3_5099_MONOMER or MetaCyc_GJB3_1208_MONOMER.
- H(+) + pyruvate + a [pyruvate dehydrogenase E2 protein] N6-lipoyl-L-lysine <-> CO(2) + a [pyruvate dehydrogenase E2 protein] N6-S-acetyldihydrolipoyl-L-lysine in the intracellular. MNXR24112_i (EC 1.2.4.1), encoded by MetaCyc_GJB3_1630_MONOMER or MetaCyc_GJB3_1631_MONOMER.
- Thiamine diphosphate + a [pyruvate dehydrogenase E2 protein] N6-S-acetyldihydrolipoyl-L-lysine <-> a [pyruvate dehydrogenase E2 protein] N6-lipoyl-L-lysine + 2-Hydroxyethyl-ThPP in the intracellular. MNXR62612_i, encoded by MetaCyc_GJB3_1630_MONOMER or MetaCyc_GJB3_1631_MONOMER.
- pyruvate + 2-Hydroxyethyl-ThPP <-> H(+) + 2-acetyllactate + Thiamine diphosphate in the intracellular. 2-Acetolactate pyruvate-lyase (carboxylating) (EC 2.2.1.6), encoded by Rleg2_2531 or Rleg2_2532 or Rleg2_2625 or Rleg2_5385.
- H(+) + AMP + Thiamine diphosphate <-> ATP + thiamine(1+) in the intracellular. MNXR57101_i (EC 2.7.6.2), encoded by MetaCyc_GJB3_3864_MONOMER.
- H2O + thiamine(1+) monophosphate(2-) <-> thiamine(1+) + phosphate in the intracellular. MNXR5047_i (EC 3.1.3.2), encoded by MetaCyc_GJB3_5954_MONOMER.
- H(+) + L-tartrate <-> CO(2) + D-glycerate in the intracellular. (R,R)-tartrate carboxy-lyase (D-glycerate-forming) (EC 4.1.1.73), encoded by MetaCyc_GJB3_5378_MONOMER.
- CO(2) + NH4(+) + an L-amino acid <-> N-carbamoyl-L-amino acid + H2O in the intracellular. N-carbamoyl-L-amino acid amidohydrolase (EC 3.5.1.87), encoded by MetaCyc_GJB3_636_MONOMER or MetaCyc_GJB3_3073_MONOMER or MetaCyc_GJB3_4429_MONOMER.
- 2 H(+) + L-2-amino-3-oxobutanoate <-> ammonioacetone + CO(2) in the intracellular. R03758 (EC 1.1.1.103), no gene assigned.
- CoA + (S)-3-methyl-2-oxovalerate + NAD(+) <-> NADH(2-) + CO(2) + 2-methylbutanoyl-CoA in the intracellular. (S)-3-methyl-2-oxopentanoate:NAD+ 2-oxidoreductase (CoA-methylbutanoylating) (EC 1.2.1.-, 1.2.1.25), encoded by MetaCyc_GJB3_4452_MONOMER.
- an oxidized electron-transfer flavoprotein + 2-methylbutanoyl-CoA <-> a reduced electron-transfer flavoprotein + 2-methylbut-2-enoyl-CoA in the intracellular. MNXR36760_i (EC 1.3.8.5), no gene assigned.
- H2O + 2-methylbut-2-enoyl-CoA <-> 2-methyl-3-hydroxybutyryl-CoA in the intracellular. MNXR64201_i (EC 4.2.1.17), encoded by MetaCyc_GJB3_6149_MONOMER or MetaCyc_GJB3_6151_MONOMER or MetaCyc_GJB3_6196_MONOMER or MetaCyc_GJB3_6390_MONOMER or MetaCyc_GJB3_6403_MONOMER or MetaCyc_GJB3_563_MONOMER or MetaCyc_GJB3_1250_MONOMER or MetaCyc_GJB3_1395_MONOMER or MetaCyc_GJB3_4435_MONOMER.
- H(+) + NADH(2-) + 2-methylacetoacetyl-CoA(4-) <-> 2-methyl-3-hydroxybutyryl-CoA + NAD(+) in the intracellular. MNXR61443_i (EC 1.1.1.178), encoded by MetaCyc_GJB3_4448_MONOMER.
- H(+) + NADH(2-) + an [apo BCAA dehydrogenase E2 protein] N6-lipoyl-L-lysine <-> an [apo BCAA dehydrogenase E2 protein] N6-dihydrolipoyl-L-lysine + NAD(+) in the intracellular. MNXR22918_i (EC 1.8.1.4), no gene assigned.
- H(+) + NADH(2-) + lipoamide <-> (R)-dihydrolipoamide + NAD(+) in the intracellular. Dihydrolipoamide:NAD+ oxidoreductase (EC 1.8.1.4), encoded by MetaCyc_GJB3_4454_MONOMER or MetaCyc_GJB3_1635_MONOMER or MetaCyc_GJB3_3728_MONOMER.
- H(+) + NADH(2-) + a trans hexadecenoyl-[acp] <-> a palmitoyl-[acp] + NAD(+) in the intracellular. MNXR23954_i (EC 1.3.1.9), no gene assigned.
- H2O + a palmitoyl-[acp] <-> H(+) + palmitate + holo-[acyl-carrier protein] in the intracellular. MNXR37887_i (EC 3.1.2.14), no gene assigned.
- (KDO)2-(palmitoleoyl-myristoyl)-lipid A + holo-[acyl-carrier protein] <-> a myristoyl-[acp] + (KDO)2-(palmitoleoyl)-lipid IVA in the intracellular. MNXR37202_i (EC 2.3.1.-), no gene assigned.
- H(+) + NADH(2-) + a trans tetradec-2-enoyl-[acp] <-> a myristoyl-[acp] + NAD(+) in the intracellular. MNXR23953_i (EC 1.3.1.9), no gene assigned.
- holo-[acyl-carrier protein] + Kdo2-lipid A(6-) <-> (KDO)2-(lauroyl)-lipid IVA + a myristoyl-[acp] in the intracellular. MNXR37201_i (EC 2.3.1.-), no gene assigned.
- H(+) + a myristoyl-[acp] + malonyl-CoA <-> CoA + CO(2) + a 3-oxo-palmitoyl-[acp] in the intracellular. MNXR63797_i (EC 2.3.1.41), encoded by MetaCyc_GJB3_5099_MONOMER or MetaCyc_GJB3_1208_MONOMER.
- CO(2) + a 3-oxo-palmitoyl-[acp] + holo-[acyl-carrier protein] <-> a myristoyl-[acp] + a malonyl-[acp] in the intracellular. MNXR37885_i (EC 2.3.1.41), no gene assigned.
- a cis-delta19-C38:1-[acp] + a malonyl-[acp] <-> a cis-delta21-3-oxo-C40:1-[acp] + CO(2) + holo-[acyl-carrier protein] in the intracellular. MNXR64018_i (EC 2.3.1.41), encoded by MetaCyc_GJB3_1208_MONOMER.
- H2O + a stearoyl-[acp] <-> H(+) + stearate + holo-[acyl-carrier protein] in the intracellular. MNXR63775_i (EC 3.1.2.14), no gene assigned.
- a palmitoyl-[acp] + a malonyl-[acp] <-> a 3-oxo-stearoyl-[acp] + CO(2) + holo-[acyl-carrier protein] in the intracellular. RXN3O-1803, encoded by MetaCyc_GJB3_1208_MONOMER.
- H(+) + a palmitoyl-[acp] + malonyl-CoA <-> a 3-oxo-stearoyl-[acp] + CoA + CO(2) in the intracellular. MNXR63788_i (EC 2.3.1.41), encoded by MetaCyc_GJB3_5099_MONOMER or MetaCyc_GJB3_1208_MONOMER.
- 2-Hydroxymuconate semialdehyde + CO(2) <-> H(+) + H(+) + 2-hydroxy-5-carboxymuconate-6-semialdehyde in the intracellular. MNXR62231_i, no gene assigned.
- H(+) + 2-hydroxy-5-carboxymuconate-6-semialdehyde <-> 3,4-dihydroxybenzoate + dioxygen in the intracellular. MNXR21085_i, no gene assigned.
- 2 Fe(2+) + 2 dioxygen <-> 2 Fe(3+) + 2 superoxide in the intracellular. MNXR22215_i, no gene assigned.
- H(+) + Fe(2+) + hydrogen peroxide <-> Fe(3+) + H2O + hydroxyl in the intracellular. MNXR62621_i, no gene assigned.
- H(+) + 8-oxo-dGTP <-> dGTP(3-) + hydroxyl in the intracellular. MNXR62372_i, no gene assigned.
- H(+) + 8-oxo-GTP <-> GTP + hydroxyl in the intracellular. MNXR62371_i, no gene assigned.
- H2O + dGTP(3-) + an oxidized flavodoxin <-> a reduced flavodoxin + GTP in the intracellular. MNXR24366_i, no gene assigned.
- H2O + dATP + an oxidized flavodoxin <-> ATP + a reduced flavodoxin in the intracellular. MNXR24365_i, no gene assigned.
- H2O + dCTP(3-) + an oxidized flavodoxin <-> a reduced flavodoxin + CTP(3-) in the intracellular. MNXR24363_i, no gene assigned.
- H2O + an oxidized flavodoxin + dUTP(3-) <-> UTP (3-) + a reduced flavodoxin in the intracellular. MNXR24364_i, no gene assigned.
- diphosphate(3-) + a uridylylated PII protein <-> a PII protein + UTP (3-) in the intracellular. MNXR24870_i (EC 2.7.7.59), encoded by MetaCyc_GJB3_30_MONOMER.
- diphosphate(3-) + CMP-N-acyl-beta-neuraminate <-> N-acylneuraminate + CTP(3-) in the intracellular. CTP:N-acylneuraminate cytidylyltransferase (EC 2.7.7.43), encoded by MetaCyc_GJB3_419_MONOMER.
- H(+) + a 1,2-diacylglycerol-3-phosphate + CTP(3-) <-> diphosphate(3-) + a CDP-2,3,4-saturated-diacylglycerol in the intracellular. MNXR63932_i (EC 2.7.7.41), encoded by MetaCyc_GJB3_6431_MONOMER or MetaCyc_GJB3_1615_MONOMER.
- ATP + a glutamine synthase <-> diphosphate(3-) + adenylyl-glutamine synthase in the intracellular. MNXR20434_i (EC 2.7.7.42), encoded by MetaCyc_GJB3_936_MONOMER.
- H(+) + diphosphate(3-) + GTP <-> H(+) + guanosine 3'-diphosphate 5'-triphosphate + H2O in the intracellular. MNXR63945_i (EC 3.1.7.2), encoded by MetaCyc_GJB3_1003_MONOMER.
- ATP + messenger RNA <-> diphosphate(3-) + messenger RNA in the intracellular. MNXR62071_i (EC 2.7.7.19), encoded by MetaCyc_GJB3_2825_MONOMER.
- a carboxy-adenylated small subunit of molybdopterin synthase + diphosphate(3-) <-> a small subunit of molybdopterin synthase + ATP in the intracellular. MNXR21418_i (EC 2.7.7.80), no gene assigned.
- 2 a small subunit of molybdopterin synthase + molybdopterin(3-) <-> 2 a thiocarboxylated small subunit of molybdopterin synthase + precursor Z + H2O in the intracellular. MNXR63500_i (EC 2.8.1.12), encoded by MetaCyc_GJB3_1093_MONOMER.
- a carboxy-adenylated small subunit of molybdopterin synthase + an [L-cysteine desulfurase]-S-sulfanyl-L-cysteine <-> a thiocarboxylated small subunit of molybdopterin synthase + AMP + an L-cysteine desulfurase in the intracellular. MNXR22178_i (EC 2.8.1.11), no gene assigned.
- L-cysteine zwitterion + an L-cysteine desulfurase <-> L-alanine zwitterion + an [L-cysteine desulfurase]-S-sulfanyl-L-cysteine in the intracellular. MNXR24160_i (EC 2.8.1.7), no gene assigned.
- AMP + an L-cysteine desulfurase + a thiocarboxy-adenylated-[ThiS-Protein] <-> an [L-cysteine desulfurase]-S-sulfanyl-L-cysteine + a carboxy-adenylated-[ThiS sulfur-carrier protein] in the intracellular. MNXR22265_i, no gene assigned.
- a ThiI sulfur-carrier protein + AMP + a thiocarboxy-adenylated-[ThiS-Protein] <-> a [ThiI sulfur-carrier protein]-S-sulfanylcysteine + a carboxy-adenylated-[ThiS sulfur-carrier protein] in the intracellular. MNXR24016_i, no gene assigned.
- L-cysteine zwitterion + a [ThiI sulfur-carrier protein]-L-cysteine <-> a [ThiI sulfur-carrier protein]-S-sulfanylcysteine + L-alanine zwitterion in the intracellular. MNXR49832_i (EC 2.8.1.7), encoded by MetaCyc_GJB3_1932_MONOMER.
- diphosphate(3-) + precursor Z <-> GTP in the intracellular. MNXR9544_i (EC 4.1.99.18), encoded by MetaCyc_GJB3_2056_MONOMER.
- H(+) + ATP + molybdopterin(3-) <-> diphosphate(3-) + adenylyl-molybdopterin in the intracellular. MNXR63502_i (EC 2.7.7.75), no gene assigned.
- H(+) + molybdic acid + adenylyl-molybdopterin <-> 3 H(+) + AMP + H2O + MoO2-molybdopterin cofactor in the intracellular. adenylyl-molybdopterin:molybdate molybdate transferase (AMP-forming) (EC 2.10.1.1), encoded by MetaCyc_GJB3_1854_MONOMER.
- H(+) + MoO2-molybdopterin cofactor + GTP <-> diphosphate(3-) + Mo(VI)-molybdopterin guanine dinucleotide in the intracellular. MNXR63860_i (EC 2.7.7.77), encoded by MetaCyc_GJB3_2072_MONOMER or MetaCyc_GJB3_2073_MONOMER.
- H(+) + 2 phosphate <-> diphosphate(3-) + H2O in the intracellular. diphosphate phosphohydrolase (EC 3.6.1.1), encoded by MetaCyc_GJB3_1203_MONOMER or MetaCyc_GJB3_3762_MONOMER.
- diphosphate(3-) + (Z)-15-tetracosenoyl-CoA + AMP <-> CoA + ATP + nervonate in the intracellular. MNXR55353_i (EC 6.2.1.3), encoded by MetaCyc_GJB3_6145_MONOMER or MetaCyc_GJB3_139_MONOMER.
- pristanate + CoA + ATP <-> pristanoyl-CoA + diphosphate(3-) + AMP in the intracellular. RXN66-484, encoded by MetaCyc_GJB3_6145_MONOMER or MetaCyc_GJB3_139_MONOMER.
- phytenate: C20H37O2 + ATP + CoA <-> phytenoyl-CoA: C41H68N7O17P3S + AMP + diphosphate(3-) in the intracellular. RXN66-480, encoded by MetaCyc_GJB3_6145_MONOMER or MetaCyc_GJB3_139_MONOMER.
- diphosphate(3-) + AMP + octanoyl-CoA(4-) <-> CoA + ATP + octanoate in the intracellular. MNXR2041_i (EC 6.2.1.2, 6.2.1.3), encoded by MetaCyc_GJB3_6145_MONOMER or MetaCyc_GJB3_139_MONOMER.
- diphosphate(3-) + AMP + oleoyl-CoA(4-) <-> CoA + ATP + oleate in the intracellular. MNXR2010_i (EC 6.2.1.3), encoded by MetaCyc_GJB3_6145_MONOMER or MetaCyc_GJB3_139_MONOMER.
- H2O + a dietary all-trans-retinyl ester <-> oleate + all-trans-retinol in the intracellular. MNXR62631_i (EC 3.1.1.3), encoded by MetaCyc_GJB3_331_MONOMER.
- diphosphate(3-) + AMP + acyl-CoA <-> CoA + ATP + oleate in the intracellular. MNXR22988_i (EC 6.2.1.3), encoded by MetaCyc_GJB3_6145_MONOMER or MetaCyc_GJB3_139_MONOMER.
- H2O + an all-trans-retinyl ester <-> oleate + all-trans-retinol in the intracellular. MNXR22237_i (EC 3.1.1.1), encoded by MetaCyc_GJB3_6419_MONOMER or MetaCyc_GJB3_5322_MONOMER or MetaCyc_GJB3_3027_MONOMER.
- diphosphate(3-) + AMP + eicosapentaenoyl-CoA <-> CoA + all-cis-5,8,11,14,17-icosapentaenoate + ATP in the intracellular. MNXR62726_i (EC 6.2.1.3), encoded by MetaCyc_GJB3_6145_MONOMER or MetaCyc_GJB3_139_MONOMER.
- 2 H(+) + 3-oxocholest-4-en-26-oate + CoA + ATP <-> diphosphate(3-) + AMP + 3-oxocholest-4-en-26-oyl-CoA in the intracellular. MNXR62670_i (EC 6.2.1.3), encoded by MetaCyc_GJB3_6145_MONOMER or MetaCyc_GJB3_139_MONOMER.
- diphosphate(3-) + AMP + α-linolenoyl-CoA <-> CoA + ATP + alpha-linolenate in the intracellular. MNXR55347_i (EC 6.2.1.3), encoded by MetaCyc_GJB3_6145_MONOMER or MetaCyc_GJB3_139_MONOMER.
- diphosphate(3-) + AMP + 3-[(3aS,4S,7aS)-7a-methyl-1,5-dioxo-octahydro-1H-inden-4-yl]propanoyl-CoA <-> CoA + ATP + 9,17-dioxo-1,2,3,4,10,19-hexanorandrostan-5-oate in the intracellular. MNXR22341_i (EC 6.2.1.3), encoded by MetaCyc_GJB3_6145_MONOMER or MetaCyc_GJB3_139_MONOMER.
- diphosphate(3-) + AMP + linoleoyl-CoA(4-) <-> CoA + linoleate + ATP in the intracellular. MNXR2015_i (EC 6.2.1.3), encoded by MetaCyc_GJB3_6145_MONOMER or MetaCyc_GJB3_139_MONOMER.
- a 2-methyl branched 2,3,4-saturated fatty acid: + CoA + ATP <-> a 2-methyl branched 2,3,4-saturated fatty acyl-CoA: + diphosphate(3-) + AMP in the intracellular. RXN66-483, encoded by MetaCyc_GJB3_6145_MONOMER or MetaCyc_GJB3_139_MONOMER.
- caprate + CoA + ATP <-> diphosphate(3-) + AMP + decanoyl-CoA in the intracellular. MNXR1994_i (EC 6.2.1.3), encoded by MetaCyc_GJB3_6145_MONOMER or MetaCyc_GJB3_139_MONOMER.
- H2O + decanoyl-CoA <-> H(+) + caprate + CoA in the intracellular. MNXR1984_i (EC 3.1.2.2, 3.1.2.20), no gene assigned.
- 4-hydroxybenzoate + all-trans-Heptaprenyl diphosphate <-> diphosphate(3-) + 3-heptaprenyl-4-hydroxybenzoate in the intracellular. MNXR63715_i (EC 2.5.1.39), encoded by MetaCyc_GJB3_550_MONOMER or MetaCyc_GJB3_2266_MONOMER.
- H(+) + diphosphate(3-) + 3-decaprenyl-4-hydroxybenzoate <-> 4-hydroxybenzoate + all-trans-decaprenyl diphosphate in the intracellular. MNXR56197_i (EC 2.5.1.39), encoded by MetaCyc_GJB3_550_MONOMER or MetaCyc_GJB3_2266_MONOMER.
- 4-hydroxybenzoate + a polyisoprenyl diphosphate <-> diphosphate(3-) + a 4-hydroxy-3-polyprenylbenzoate in the intracellular. MNXR21421_i (EC 2.5.1.39), encoded by MetaCyc_GJB3_550_MONOMER or MetaCyc_GJB3_2266_MONOMER.
- Dimethylallyl diphosphate + polynucleotide <-> diphosphate(3-) + a tRNA containing N6-dimethylallyladenosine in the intracellular. MNXR63935_i (EC 2.5.1.75), encoded by MetaCyc_GJB3_2571_MONOMER.
- diphosphate(3-) + AMP + propanoyl-CoA <-> CoA + ATP + propionate in the intracellular. MNXR62077_i (EC 6.2.1.17), encoded by MetaCyc_GJB3_3976_MONOMER.
- H2O + ribonucleoside triphosphate <-> H(+) + diphosphate(3-) + a nucleoside monophosphate in the intracellular. MNXR36946_i (EC 3.6.1.19), encoded by MetaCyc_GJB3_1661_MONOMER.
- H2O + a RNA-DNA hybrid <-> DNA + a nucleoside monophosphate in the intracellular. MNXR61655_i (EC 3.1.26.4), encoded by MetaCyc_GJB3_620_MONOMER or MetaCyc_GJB3_2025_MONOMER or MetaCyc_GJB3_523_MONOMER.
- DNA <-> a nucleoside monophosphate in the intracellular. MNXR37948_i (EC 3.1.11.-), encoded by MetaCyc_GJB3_2406_MONOMER.
- H2O + a nucleoside monophosphate <-> ribonucleoside + phosphate in the intracellular. 5'-ribonucleotide phosphohydrolase (EC 3.1.3.31, 3.1.3.5), encoded by MetaCyc_GJB3_1512_MONOMER.
- H2O + nucleoside 3'-phosphate <-> ribonucleoside + phosphate in the intracellular. 3'-Ribonucleotide phosphohydrolase (EC 3.1.3.31, 3.1.3.6), encoded by MetaCyc_GJB3_1448_MONOMER.
- H2O + single-stranded DNA <-> a single-stranded oligodeoxyribonucleotide + a nucleoside monophosphate in the intracellular. MNXR61637_i (EC 3.1.11.6), encoded by MetaCyc_GJB3_576_MONOMER or MetaCyc_GJB3_4350_MONOMER.
- a tRNA precursor with a 5' extension and a long 3' trailer <-> a tRNA precursor with a 5' extension + a nucleoside monophosphate in the intracellular. MNXR37944_i (EC 3.1.13.1), encoded by MetaCyc_GJB3_1309_MONOMER.
- ribonucleoside diphosphate + a tRNA precursor with a 5' extension <-> a tRNA precursor with a 5' extension and a short 3' extension + phosphate in the intracellular. MNXR37999_i (EC 2.7.7.56), encoded by MetaCyc_GJB3_6_MONOMER.
- a tRNA precursor with a 5' extension and a short 3' extension <-> a single-stranded RNA + a tRNA precursor with a short 3' extension in the intracellular. MNXR19665_i (EC 3.1.26.5), encoded by MetaCyc_GJB3_81_MONOMER.
- RNase III mRNA processing substrate <-> RNase III processing product mRNA + 2 a single-stranded RNA in the intracellular. MNXR19663_i (EC 3.1.26.3), encoded by MetaCyc_GJB3_1008_MONOMER.
- a tRNA precursor with a 5' extension <-> a single-stranded RNA + an uncharged tRNA in the intracellular. MNXR24308_i (EC 3.1.26.5), encoded by MetaCyc_GJB3_81_MONOMER.
- ribonucleoside diphosphate + an uncharged tRNA <-> a tRNA precursor with a short 3' extension + phosphate in the intracellular. MNXR38000_i (EC 2.7.7.56), encoded by MetaCyc_GJB3_6_MONOMER.
- a tRNA precursor with a short 3' extension <-> an uncharged tRNA + a nucleoside monophosphate in the intracellular. MNXR38002_i (EC 3.1.13.5), encoded by MetaCyc_GJB3_1112_MONOMER.
- a tRNA precursor with a 5' extension and a long 3' trailer <-> a tRNA precursor with a 5' extension and a short 3' extension + a nucleoside monophosphate in the intracellular. MNXR37998_i (EC 3.1.13.1), encoded by MetaCyc_GJB3_1309_MONOMER.
- a polycistronic tRNA precursor <-> a tRNA precursor with a 5' extension and a short 3' extension + a polycistronic tRNA precursor in the intracellular. MNXR24313_i (EC 3.1.26.12), no gene assigned.
- a tRNA precursor with a 5' extension and a short 3' extension <-> a tRNA precursor with a 5' extension + a nucleoside monophosphate in the intracellular. MNXR38001_i (EC 3.1.13.5), encoded by MetaCyc_GJB3_1112_MONOMER.
- a nucleoside monophosphate <-> mutated tRNA in the intracellular. MNXR38004_i (EC 3.1.13.1), encoded by MetaCyc_GJB3_1309_MONOMER.
- a nucleoside monophosphate <-> RNase II degradation substrate mRNA in the intracellular. MNXR36848_i (EC 3.1.13.1), encoded by MetaCyc_GJB3_1309_MONOMER.
- a nucleoside monophosphate + polynucleotide <-> a tRNA precursor in the intracellular. MNXR61640_i (EC 3.1.13.5), encoded by MetaCyc_GJB3_1112_MONOMER.
- a polycistronic tRNA precursor <-> a polycistronic tRNA precursor + a tRNA precursor with a 5' extension and a long 3' trailer in the intracellular. MNXR24306_i (EC 3.1.26.12), no gene assigned.
- DNA + 2,6-diamino-5-formamido-4-hydroxypyrimidine <-> a DNA containing ring-opened 7-methylguanine + H2O in the intracellular. MNXR36914_i (EC 3.2.2.23), encoded by MetaCyc_GJB3_4434_MONOMER.
- 2'-deoxyribonucleoside triphosphate + DNA <-> diphosphate(3-) + DNA in the intracellular. Deoxynucleoside triphosphate:DNA deoxynucleotidyltransferase (EC 2.7.7.31, 2.7.7.49, 2.7.7.7), encoded by MetaCyc_GJB3_5727_MONOMER or MetaCyc_GJB3_1081_MONOMER or MetaCyc_GJB3_2406_MONOMER or MetaCyc_GJB3_3982_MONOMER or MetaCyc_GJB3_1298_MONOMER or MetaCyc_GJB3_1300_MONOMER or MetaCyc_GJB3_1833_MONOMER or MetaCyc_GJB3_3946_MONOMER or MetaCyc_GJB3_3995_MONOMER or MetaCyc_GJB3_4140_MONOMER or MetaCyc_GJB3_4167_MONOMER or MetaCyc_GJB3_4395_MONOMER or MetaCyc_GJB3_5222_MONOMER or MetaCyc_GJB3_5226_MONOMER.
- DNA + an alkylated nucleobase <-> an alkylated DNA + H2O in the intracellular. MNXR61738_i (EC 3.2.2.21), encoded by MetaCyc_GJB3_3139_MONOMER.
- 2 Geranylgeranyl diphosphate <-> 2 diphosphate(3-) + all-trans-phytoene in the intracellular. geranylgeranyl-diphosphate:geranylgeranyl-diphosphate geranylgeranyltransferase (EC 2.5.1.-, 2.5.1.99), encoded by MetaCyc_GJB3_1519_MONOMER.
- 2 trans,trans,cis-Geranylgeranyl diphosphate <-> 2 diphosphate(3-) + 15-cis-phytoene in the intracellular. MNXR62927_i (EC 2.5.1.32), encoded by MetaCyc_GJB3_1519_MONOMER.
- 2 diphosphate(3-) + c-di-GMP(2-) <-> 2 GTP in the intracellular. GTP:GTP guanylyltransferase (EC 2.7.7.65), encoded by MetaCyc_GJB3_6472_MONOMER or MetaCyc_GJB3_6617_MONOMER or MetaCyc_GJB3_5808_MONOMER or MetaCyc_GJB3_4550_MONOMER or MetaCyc_GJB3_4589_MONOMER or MetaCyc_GJB3_4687_MONOMER or MetaCyc_GJB3_4891_MONOMER or MetaCyc_GJB3_5204_MONOMER or MetaCyc_GJB3_131_MONOMER or MetaCyc_GJB3_231_MONOMER or MetaCyc_GJB3_256_MONOMER or MetaCyc_GJB3_505_MONOMER or MetaCyc_GJB3_1086_MONOMER or MetaCyc_GJB3_1256_MONOMER or MetaCyc_GJB3_1258_MONOMER or MetaCyc_GJB3_1413_MONOMER or MetaCyc_GJB3_1442_MONOMER or MetaCyc_GJB3_1816_MONOMER or MetaCyc_GJB3_1838_MONOMER or MetaCyc_GJB3_2011_MONOMER or MetaCyc_GJB3_2050_MONOMER or MetaCyc_GJB3_2332_MONOMER or MetaCyc_GJB3_3086_MONOMER or MetaCyc_GJB3_3220_MONOMER or MetaCyc_GJB3_3433_MONOMER or MetaCyc_GJB3_3448_MONOMER or MetaCyc_GJB3_3966_MONOMER.
- diphosphate(3-) + RNA <-> RNA + ribonucleoside triphosphate in the intracellular. MNXR14612_i (EC 2.7.7.48, 2.7.7.6), encoded by MetaCyc_GJB3_1343_MONOMER or MetaCyc_GJB3_1344_MONOMER or MetaCyc_GJB3_1375_MONOMER.
- RNA + ribonucleoside diphosphate <-> RNA + phosphate in the intracellular. MNXR17217_i (EC 2.7.7.56, 2.7.7.8), encoded by MetaCyc_GJB3_6_MONOMER or MetaCyc_GJB3_4125_MONOMER.
- RNA + H2O <-> a 3' phosphooligonucleotide + nucleoside 3'-phosphate in the intracellular. MNXR61660_i (EC 3.1.27.1, 3.1.27.5), encoded by MetaCyc_GJB3_2656_MONOMER.
- H2O + a nucleoside 2',3'-cyclic phosphate <-> H(+) + nucleoside 3'-phosphate in the intracellular. Nucleoside-2',3'-cyclic-phosphate 3'-nucleotidohydrolase (EC 3.1.4.16), encoded by MetaCyc_GJB3_1448_MONOMER.
- H(+) + ATP + ribonucleoside diphosphate <-> ribonucleoside triphosphate + ADP in the intracellular. ATP:nucleoside-diphosphate phosphotransferase (EC 2.7.4.6), encoded by MetaCyc_GJB3_1089_MONOMER.
- diphosphate(3-) + AMP + a (R)-2-hydroxy straight chain 2,3,4-saturated fatty acyl CoA <-> CoA + ATP + a (R)-2-hydroxy straight chain 2,3,4-saturated fatty acid in the intracellular. MNXR64146_i (EC 6.2.1.-), no gene assigned.
- a biotinylated [BCCP monomer] + diphosphate(3-) + AMP <-> a [biotin-carboxyl-carrier protein monomer] + ATP + biotin in the intracellular. MNXR20176_i (EC 6.3.4.15), encoded by MetaCyc_GJB3_1290_MONOMER.
- acetate + ATP + a [citrate-lyase] (thiol form) <-> diphosphate(3-) + AMP + a [citrate-lyase] (acetyl form) in the intracellular. MNXR20224_i (EC 6.2.1.22), no gene assigned.
- S-acetylphosphopantotheine(2-) + a [citrate-lyase] (thiol form) <-> D-pantetheine 4'-phosphate + a [citrate-lyase] (acetyl form) in the intracellular. MNXR19391_i (EC 2.3.1.49), no gene assigned.
- 6 H2O + a [citrate-lyase] (acetyl form) <-> 6 acetate + a [citrate-lyase] (thiol form) in the intracellular. MNXR20227_i (EC 3.1.2.16), no gene assigned.
- H(+) + acetate + L-methionine zwitterion <-> methanethiol + O-acetyl-L-homoserine zwitterion in the intracellular. O-acetyl-L-homoserine:methanethiol 3-amino-3-carboxypropyltransferase (EC 2.5.1.49, 4.2.99.10), encoded by MetaCyc_GJB3_1254_MONOMER.
- 1-methylthio-xylulose 5-phosphate: C6H11O7PS + 2 H(+) <-> 1-deoxy-D-xylulose 5-phosphate(2-) + methanethiol in the intracellular. RXN-14007, no gene assigned.
- 2 H(+) + diphosphate(3-) + AMP + a [tRNAIle2]-2-lysidine34 <-> a [tRNAIle2]-cytidine34 + ATP + L-lysinium(1+) in the intracellular. MNXR63196_i (EC 6.3.4.19), encoded by MetaCyc_GJB3_3241_MONOMER.
- diphosphate(3-) + AMP + MONOMER0-4166 + phosphate <-> carbamoyl phosphate(2-) + EG10487-MONOMER + ATP in the intracellular. MNXR24304_i (EC 2.1.3.-), encoded by MetaCyc_GJB3_6244_MONOMER.
- H(+) + H2O + (3,4-dihydroxyphenyl)acetate + FAD <-> H(+) + FADH2 + dioxygen + 4-hydroxyphenylacetate in the intracellular. MNXR63548_i (EC 1.14.14.9), encoded by MetaCyc_GJB3_4495_MONOMER.
- H(+) + urate + H2O + dioxygen <-> 5-hydroxyisouric acid + hydrogen peroxide in the intracellular. MNXR26467_i (EC 1.7.3.3), no gene assigned.
- 5,6,7,8-tetrahydrobiopterin + dioxygen + L-phenylalanine <-> 4a-hydroxytetrahydrobiopterin + L-tyrosine zwitterion in the intracellular. L-phenylalanine,tetrahydrobiopterin:oxygen oxidoreductase(4-hydroxylating) (EC 1.14.16.1), encoded by MetaCyc_GJB3_1422_MONOMER.
- H(+) + a sulfo-aldehyde intermediate <-> 2,3-dihydroxybenzenesulfonate + dioxygen in the intracellular. MNXR61825_i (EC 1.13.11.-), no gene assigned.
- 2 H(+) + 3 AH2 + heme b + 3 dioxygen <-> Fe(2+) + 3 H2O + biliverdin(2-) + carbon monoxide + 3 an oxidized electron acceptor in the intracellular. MNXR61977_i (EC 1.14.99.3), encoded by MetaCyc_GJB3_3070_MONOMER.
- H2O + a D-amino acid + an oxidized electron acceptor <-> H(+) + NH4(+) + AH2 + a 2-oxocarboxylate in the intracellular. D-amino-acid:(acceptor) oxidoreductase (deaminating) (EC 1.4.99.1), encoded by MetaCyc_GJB3_123_MONOMER or MetaCyc_GJB3_4897_MONOMER.
- L-ornithinium(1+) + a 2-oxocarboxylate <-> L-glutamic 5-semialdehyde zwitterion + an L-amino acid in the intracellular. L-Ornithine:2-oxo-acid aminotransferase (EC 2.6.1.13), encoded by MetaCyc_GJB3_3684_MONOMER.
- H2O + protein polypeptide chain <-> an L-amino acid + a peptide in the intracellular. MNXR61741_i (EC 3.4.11.-, 3.4.11.13, 3.4.11.22, 3.4.11.23), encoded by MetaCyc_GJB3_813_MONOMER.
- 5-L-glutamyl amino acid + a peptide <-> a (5-L-glutamyl)-L-peptide + an L-amino acid in the intracellular. MNXR61958_i (EC 2.3.2.2), encoded by MetaCyc_GJB3_3326_MONOMER or MetaCyc_GJB3_3834_MONOMER.
- H2O + tripeptide <-> an L-amino acid + dipeptide in the intracellular. MNXR61746_i (EC 3.4.11.4), encoded by MetaCyc_GJB3_5915_MONOMER.
- H2O + a peptide <-> an L-amino acid + a peptide in the intracellular. MNXR61739_i (EC 3.4.11.1, 3.4.11.14, 3.4.11.16, 3.4.11.9, 3.4.16.5, 3.4.17.1, 3.4.17.18, 3.4.17.19), encoded by MetaCyc_GJB3_813_MONOMER or MetaCyc_GJB3_1080_MONOMER or MetaCyc_GJB3_4261_MONOMER.